One subsystem of Gut microbiome atlas model msp_0814, a genome-scale metabolic model of Lachnoclostridium sp. An138 (metagenomic species pangenome msp_0814): 8 reactions.
The model file names no subsystems; reactions are grouped by the subsystem or pathway that their identifiers have in BiGG, VMH, KEGG or MetaCyc, so a group may be only a fragment of its pathway.

- H+ + Oxalosuccinate => CO2 + 2-Oxoglutarate in the cytosol. Oxalosuccinate:NADP+ oxidoreductase (decarboxylating) (EC 1.1.1.42), no gene assigned.
- ATP + Pyruvate + H2CO3 <=> ADP + Phosphate + Oxaloacetate + H+ in the cytosol. Pyruvate:carbon-dioxide ligase (ADP-forming) (EC 6.4.1.1), no gene assigned.
- H2O + Acetyl-CoA + Oxaloacetate => CoA + H+ + Citrate in the cytosol. Citrate oxaloacetate-lyase ((pro-3S)-CH2COO- -> acetyl-CoA) (EC 2.3.3.1, 2.3.3.3, 4.1.3.7), no gene assigned.
- Citrate <=> H2O + cis-Aconitate in the cytosol. citrate hydro-lyase (EC 4.2.1.3, 4.2.1.4), no gene assigned.
- Isocitrate <=> H2O + cis-Aconitate in the cytosol. isocitrate hydro-lyase (EC 4.2.1.3), no gene assigned.
- L-Malate <=> H2O + Fumarate in the cytosol. (S)-Malate hydro-lyase (EC 4.2.1.2), no gene assigned.
- Succinate + Q <=> Fumarate + QH2 in the cytosol. Succinate:ubiquinone oxidoreductase (EC 1.3.5.1), no gene assigned.
- NADPH + H+ + Oxalosuccinate => NADP + Isocitrate in the cytosol. Isocitrate:NADP+ oxidoreductase (decarboxylating) (EC 1.1.1.42), no gene assigned.

Subsystem: Citrate cycle (TCA cycle)